Cardiolipin Biosynthesis CL(16:0/18:2(9Z,12Z)/20:4(5Z,8Z,11Z,14Z)/20:5(5Z,8Z,11Z,14Z,17Z)) (SMP0206622)

Organism: Homo sapiens
Category: Metabolite Pathway / Metabolic

Description:
Cardiolipin (CL) is an important component of the inner mitochondrial membrane where it constitutes about 20% of the total lipid composition. It is essential for the optimal function of numerous enzymes that are involved in mitochondrial energy metabolism (Wikipedia). Cardiolipin biosynthesis occurs mainly in the mitochondria, but there also exists an alternative synthesis route for CDP-diacylglycerol that takes place in the endoplasmic reticulum. This second route may supplement this pathway. All membrane-localized enzymes are coloured dark green in the image. First, dihydroxyacetone phosphate (or glycerone phosphate) from glycolysis is used by the cytosolic enzyme glycerol-3-phosphate dehydrogenase [NAD(+)] to synthesize sn-glycerol 3-phosphate. Second, the mitochondrial outer membrane enzyme glycerol-3-phosphate acyltransferase esterifies an acyl-group to the sn-1 position of sn-glycerol 3-phosphate to form 1-acyl-sn-glycerol 3-phosphate (lysophosphatidic acid or LPA). Third, the enzyme 1-acyl-sn-glycerol-3-phosphate acyltransferase converts LPA into phosphatidic acid (PA or 1,2-diacyl-sn-glycerol 3-phosphate) by esterifying an acyl-group to the sn-2 position of the glycerol backbone. PA is then transferred to the inner mitochondrial membrane to continue cardiolipin synthesis. Fourth, magnesium-dependent phosphatidate cytidylyltransferase catalyzes the conversion of PA into CDP-diacylglycerol. Fifth, CDP-diacylglycerol--glycerol-3-phosphate 3-phosphatidyltransferase synthesizes phosphatidylglycerophosphate (PGP). Sixth, phosphatidylglycerophosphatase and protein-tyrosine phosphatase dephosphorylates PGP to form phosphatidylglycerol (PG). Last, cardiolipin synthase catalyzes the synthesis of cardiolipin by transferring a phosphatidyl group from a second CDP-diacylglycerol to PG. It requires a divalent metal cation cofactor.

Reactions among these elements:
1. Dihydroxyacetone phosphate + NADH => Glycerol 3-phosphate + NAD; catalyst: Glycerol-3-phosphate dehydrogenase [NAD(+)], cytoplasmic (GPD1)
2. LysoPA(16:0/0:0) + Linoleoyl-CoA => PA(16:0/18:2(9Z,12Z)) + Coenzyme A; catalyst: 1-Acyl-sn-glycerol-3-phosphate acyltransferase epsilon (AGPAT5)
3. Cytidine triphosphate + PA(16:0/18:2(9Z,12Z)) => Pyrophosphate + CDP-DG(16:0/18:2(9Z,12Z)); catalyst: Phosphatidate cytidylyltransferase 2 (CDS2)
4. CDP-DG(16:0/18:2(9Z,12Z)) + Glycerol 3-phosphate => PGP(16:0/18:2(9Z,12Z)) + Cytidine monophosphate; catalyst: CDP-diacylglycerol--glycerol-3-phosphate 3-phosphatidyltransferase, mitochondrial (PGS1)

Proteins:
Glycerol-3-phosphate dehydrogenase [NAD(+)], cytoplasmic (GPD1, P21695); 1-Acyl-sn-glycerol-3-phosphate acyltransferase epsilon (AGPAT5, Q9NUQ2); Phosphatidate cytidylyltransferase 2 (CDS2, O95674); CDP-diacylglycerol--glycerol-3-phosphate 3-phosphatidyltransferase, mitochondrial (PGS1, Q32NB8); Phosphatidylglycerophosphatase and protein-tyrosine phosphatase 1 (PTPMT1, Q8WUK0); Cardiolipin synthase (CRLS1, Q9UJA2); Glycerol-3-phosphate acyltransferase

Genes in the diagram:
GPAM

Metabolites:
CDP-DG(16:0/18:2(9Z,12Z)); CDP-DG(20:4(5Z,8Z,11Z,14Z)/20:5(5Z,8Z,11Z,14Z,17Z)); CL(16:0/18:2(9Z,12Z)/20:4(5Z,8Z,11Z,14Z)/20:5(5Z,8Z,11Z,14Z,17Z)); Coenzyme A; Cytidine monophosphate; Cytidine triphosphate; Dihydroxyacetone phosphate; Glycerol 3-phosphate; Hydrogen Ion; Linoleoyl-CoA; LysoPA(16:0/0:0); NAD; NADH; PA(16:0/18:2(9Z,12Z)); PG(16:0/16:0); PGP(16:0/18:2(9Z,12Z)); Phosphate; Pyrophosphate; Water

References:
PMID 16678169, PMID 21173190, PMID 22409430, PMID 18238778, PMID 16460752, PMID 24549054, PMID 7772607, PMID 14702039, PMID 17974005